A KEGG organism pathway
Organism: Thiomicrorhabdus sediminis (Prokaryotes > Bacteria > other Gammaproteobacteria > Thiomicrorhabdus)
Derived from the reference map by orthology, which does not show that the pathway is active here.

## Reaction sequence 1
1) alpha-D-Glucose => alpha-D-Glucose 6-phosphate. ATP + alpha-D-Glucose <=> ADP + alpha-D-Glucose 6-phosphate (R01786, EC 2.7.1.2). Catalysed by glucokinase: FE785_02225, glk (FE785_04415).
2) alpha-D-Glucose 6-phosphate <=> D-Fructose 6-phosphate (R13199, EC 5.3.1.9). Catalysed by glucose-6-phosphate isomerase: FE785_02510.
3) D-Fructose 6-phosphate => D-Fructose 1,6-bisphosphate. ATP + D-Fructose 6-phosphate <=> ADP + D-Fructose 1,6-bisphosphate (R00756, EC 2.7.1.11). Catalysed by ATP-dependent phosphofructokinase / diphosphate-dependent phosphofructokinase: FE785_03730.
4) D-Fructose 1,6-bisphosphate <=> Glycerone phosphate + D-Glyceraldehyde 3-phosphate (R01068, EC 4.1.2.13). Catalysed by fructose-bisphosphate aldolase, class II: FE785_01280.
5) Glycerone phosphate <=> D-Glyceraldehyde 3-phosphate. D-Glyceraldehyde 3-phosphate <=> Glycerone phosphate (R01015, EC 5.3.1.1). Catalysed by triosephosphate isomerase (TIM): FE785_03450.
6) D-Glyceraldehyde 3-phosphate <=> 3-Phospho-D-glyceroyl phosphate. D-Glyceraldehyde 3-phosphate + Orthophosphate + NAD+ <=> 3-Phospho-D-glyceroyl phosphate + NADH + H+ (R01061, EC 1.2.1.12). Catalysed by glyceraldehyde 3-phosphate dehydrogenase (phosphorylating): gap (FE785_01265).
7) 3-Phospho-D-glyceroyl phosphate <=> 3-Phospho-D-glycerate. ATP + 3-Phospho-D-glycerate <=> ADP + 3-Phospho-D-glyceroyl phosphate (R01512, EC 2.7.2.3). Catalysed by phosphoglycerate kinase: FE785_01270.
8) 3-Phospho-D-glycerate <=> 2-Phospho-D-glycerate. 2-Phospho-D-glycerate <=> 3-Phospho-D-glycerate (R01518, EC 5.4.2.12). Catalysed by 2,3-bisphosphoglycerate-independent phosphoglycerate mutase: FE785_09985.
9) 2-Phospho-D-glycerate <=> Phosphoenolpyruvate. 2-Phospho-D-glycerate <=> Phosphoenolpyruvate + H2O (R00658, EC 4.2.1.11). Catalysed by enolase 1/2/3: FE785_05775.
10) Phosphoenolpyruvate => Pyruvate. ATP + Pyruvate <=> ADP + Phosphoenolpyruvate (R00200, EC 2.7.1.40). Catalysed by pyruvate kinase: pyk (FE785_01275).

## Reaction sequence 2
1) Glycine + Lipoylprotein <=> [Protein]-S8-aminomethyldihydrolipoyllysine + CO2 (R03425, EC 1.4.4.2). Catalysed by glycine cleavage system P protein (glycine dehydrogenase): gcvP (FE785_04030).
2) [Protein]-S8-aminomethyldihydrolipoyllysine + Tetrahydrofolate <=> Dihydrolipoylprotein + 5,10-Methylenetetrahydrofolate + Ammonia (R04125, EC 2.1.2.10). Catalysed by glycine cleavage system T protein (aminomethyltransferase): gcvT (FE785_04020).
3) Dihydrolipoylprotein => Lipoylprotein. Dihydrolipoylprotein + NAD+ <=> Lipoylprotein + NADH + H+ (R03815, EC 1.8.1.4). Catalysed by dihydrolipoyl dehydrogenase: lpdA (FE785_05000).
4) From the substrate of step 2: Glycine + Tetrahydrofolate => Ammonia + 5,10-Methylenetetrahydrofolate. Glycine + Tetrahydrofolate + NAD+ <=> 5,10-Methylenetetrahydrofolate + Ammonia + CO2 + NADH + H+ (R01221, EC 1.4.1.27). Catalysed by glycine cleavage system P protein (glycine dehydrogenase): gcvP; dihydrolipoyl dehydrogenase: lpdA; glycine cleavage system T protein (aminomethyltransferase): gcvT; glycine cleavage system H protein: gcvH (FE785_04025), gcvH (FE785_09575).

## Reaction sequence 3
1) Oxaloacetate + Acetyl-CoA <=> Citrate. Citrate + CoA <=> Acetyl-CoA + H2O + Oxaloacetate (R00351, EC 2.3.3.5). Catalysed by 2-methylcitrate synthase: FE785_01895.
2) Citrate => Isocitrate. Citrate <=> cis-Aconitate + H2O (R01325, EC 4.2.1.3). Catalysed by aconitate hydratase 2 / 2-methylisocitrate dehydratase: acnB (FE785_06285). Then: Isocitrate <=> cis-Aconitate + H2O (R01900, EC 4.2.1.3). Catalysed by aconitate hydratase 2 / 2-methylisocitrate dehydratase: acnB. Alternatively: Citrate <=> Isocitrate (R01324, EC 4.2.1.3). Catalysed by aconitate hydratase 2 / 2-methylisocitrate dehydratase: acnB.
3) Isocitrate => 2-Oxoglutarate. Isocitrate + NADP+ <=> Oxalosuccinate + NADPH + H+ (R01899, EC 1.1.1.42). Catalysed by isocitrate dehydrogenase: FE785_06520. Then: Oxalosuccinate <=> 2-Oxoglutarate + CO2 (R00268, EC 1.1.1.42). Catalysed by isocitrate dehydrogenase: FE785_06520. Alternatively: Isocitrate + NADP+ <=> 2-Oxoglutarate + CO2 + NADPH + H+ (R00267, EC 1.1.1.42). Catalysed by isocitrate dehydrogenase: FE785_06520.

## Reaction sequence 4 (genes listed for only part of it)
1) CO2 + D-Ribulose 1,5-bisphosphate => 3-Phospho-D-glycerate. D-Ribulose 1,5-bisphosphate + CO2 + H2O <=> 2 3-Phospho-D-glycerate (R00024, EC 4.1.1.39). Catalysed by ribulose-bisphosphate carboxylase large chain: FE785_01290, FE785_01850, FE785_04350; ribulose-bisphosphate carboxylase small chain: FE785_01295, FE785_01855.
2) 3-Phospho-D-glycerate <=> 3-Phospho-D-glyceroyl phosphate. Reaction R01512 (FE785_01270), as in step 7 of reaction sequence 1.
3) 3-Phospho-D-glyceroyl phosphate <=> D-Glyceraldehyde 3-phosphate. Reaction R01061 (gap), as in step 6 of reaction sequence 1.
4) D-Glyceraldehyde 3-phosphate <=> Glycerone phosphate. Reaction R01015 (FE785_03450), as in step 5 of reaction sequence 1.
5) D-Glyceraldehyde 3-phosphate + Glycerone phosphate <=> D-Fructose 1,6-bisphosphate. Reaction R01068 (FE785_01280), as in step 4 of reaction sequence 1.
6) D-Fructose 1,6-bisphosphate => D-Fructose 6-phosphate. D-Fructose 1,6-bisphosphate + H2O <=> D-Fructose 6-phosphate + Orthophosphate (R00762, EC 3.1.3.11). Catalysed by fructose-1,6-bisphosphatase I: FE785_07630.
7) D-Fructose 6-phosphate + D-Glyceraldehyde 3-phosphate <=> D-Erythrose 4-phosphate + D-Xylulose 5-phosphate (R01067, EC 2.2.1.1). Catalysed by transketolase: tkt (FE785_01260).
8) D-Erythrose 4-phosphate + Glycerone phosphate => Sedoheptulose 1,7-bisphosphate. Sedoheptulose 1,7-bisphosphate <=> Glycerone phosphate + D-Erythrose 4-phosphate (R01829, EC 4.1.2.13). Catalysed by fructose-bisphosphate aldolase, class II: FE785_01280.
9) From the product of step 7: D-Erythrose 4-phosphate + D-Fructose 6-phosphate <=> Sedoheptulose 7-phosphate + D-Glyceraldehyde 3-phosphate. Reaction R08575. No gene is listed for this step.
10) From the product of step 8: Sedoheptulose 1,7-bisphosphate => Sedoheptulose 7-phosphate. Reaction R01845. No gene is listed for this step.
11) Sedoheptulose 7-phosphate + D-Glyceraldehyde 3-phosphate <=> D-Ribose 5-phosphate + D-Xylulose 5-phosphate (R01641, EC 2.2.1.1). Catalysed by transketolase: tkt.
12) D-Ribose 5-phosphate <=> D-Ribulose 5-phosphate (R01056, EC 5.3.1.6). Catalysed by ribose 5-phosphate isomerase A: rpiA (FE785_03780).
13) From the product of step 11: D-Xylulose 5-phosphate <=> D-Ribulose 5-phosphate. D-Ribulose 5-phosphate <=> D-Xylulose 5-phosphate (R01529, EC 5.1.3.1). Catalysed by ribulose-phosphate 3-epimerase: FE785_01375.
14) D-Ribulose 5-phosphate => D-Ribulose 1,5-bisphosphate. Reaction R01523. No gene is listed for this step.

## Reaction sequence 5 (genes listed for only part of it)
1) beta-D-Glucose 6-phosphate => D-Glucono-1,5-lactone 6-phosphate. Reaction R02736 or R10907. No gene is listed for this step.
2) D-Glucono-1,5-lactone 6-phosphate => 6-Phospho-D-gluconate. D-Glucono-1,5-lactone 6-phosphate + H2O <=> 6-Phospho-D-gluconate (R02035, EC 3.1.1.31). Catalysed by 6-phosphogluconolactonase: pgl (FE785_10415).
3) 6-Phospho-D-gluconate => D-Ribulose 5-phosphate. 6-Phospho-D-gluconate + NADP+ <=> D-Ribulose 5-phosphate + CO2 + NADPH + H+ (R01528, EC 1.1.1.44). Catalysed by 6-phosphogluconate dehydrogenase: gnd (FE785_10425). Alternatively: 6-Phospho-D-gluconate + NAD+ <=> D-Ribulose 5-phosphate + CO2 + NADH + H+ (R10221, EC 1.1.1.343). Catalysed by 6-phosphogluconate dehydrogenase: gnd.
4) D-Ribulose 5-phosphate <=> D-Xylulose 5-phosphate. Reaction R01529 (FE785_01375), as in step 13 of reaction sequence 4.
5) From the product of step 3: D-Ribulose 5-phosphate <=> D-Ribose 5-phosphate. Reaction R01056 (rpiA), as in step 12 of reaction sequence 4.
6) D-Ribose 5-phosphate + D-Xylulose 5-phosphate <=> Sedoheptulose 7-phosphate + D-Glyceraldehyde 3-phosphate. Reaction R01641 (tkt), as in step 11 of reaction sequence 4.
7) Sedoheptulose 7-phosphate + D-Glyceraldehyde 3-phosphate <=> D-Erythrose 4-phosphate + D-Fructose 6-phosphate. Reaction R08575. No gene is listed for this step.
8) D-Erythrose 4-phosphate + D-Xylulose 5-phosphate <=> D-Fructose 6-phosphate + D-Glyceraldehyde 3-phosphate. Reaction R01067 (tkt), as in step 7 of reaction sequence 4.
9) D-Fructose 6-phosphate <=> alpha-D-Glucose 6-phosphate. Reaction R13199 (FE785_02510), as in step 2 of reaction sequence 1.
10) alpha-D-Glucose 6-phosphate <=> beta-D-Glucose 6-phosphate (R02739, EC 5.3.1.9). Catalysed by glucose-6-phosphate isomerase: FE785_02510.

## Reaction sequence 6 (genes listed for only part of it)
1) Acetyl-CoA + Oxaloacetate <=> Citrate. Reaction R00351 (FE785_01895), as in step 1 of reaction sequence 3.
2) Citrate => Isocitrate. Reaction R01325 (acnB), as in step 2 of reaction sequence 3. Then: Reaction R01900 (acnB), as in step 2 of reaction sequence 3. Alternatively: Reaction R01324 (acnB), as in step 2 of reaction sequence 3.
3) Isocitrate => 2-Oxoglutarate. Reaction R01899 (FE785_06520), as in step 3 of reaction sequence 3. Then: Reaction R00268 (FE785_06520), as in step 3 of reaction sequence 3. Alternatively: Reaction R00267 (FE785_06520), as in step 3 of reaction sequence 3.
4) 2-Oxoglutarate + Enzyme N6-(lipoyl)lysine => [Dihydrolipoyllysine-residue succinyltransferase] S-succinyldihydrolipoyllysine. Reaction R00621 then R03316 or R01700. No gene is listed for this step.
5) [Dihydrolipoyllysine-residue succinyltransferase] S-succinyldihydrolipoyllysine => Succinyl-CoA + Enzyme N6-(dihydrolipoyl)lysine. Reaction R02570. No gene is listed for this step.
6) Enzyme N6-(dihydrolipoyl)lysine => Enzyme N6-(lipoyl)lysine. Enzyme N6-(dihydrolipoyl)lysine + NAD+ <=> Enzyme N6-(lipoyl)lysine + NADH + H+ (R07618, EC 1.8.1.4). Catalysed by dihydrolipoyl dehydrogenase: lpdA.
7) Succinyl-CoA <=> Succinate. ATP + Succinate + CoA <=> ADP + Orthophosphate + Succinyl-CoA (R00405, EC 6.2.1.5). Catalysed by succinyl-CoA synthetase alpha subunit: sucD (FE785_04925); succinyl-CoA synthetase beta subunit: sucC (FE785_04920).
8) Succinate <=> Fumarate. Quinone + Succinate <=> Hydroquinone + Fumarate (R02164, EC 1.3.5.1). Catalysed by succinate dehydrogenase flavoprotein subunit: sdhA (FE785_06425); succinate dehydrogenase iron-sulfur subunit: FE785_06430; succinate dehydrogenase cytochrome b subunit: sdhC (FE785_06415); succinate dehydrogenase membrane anchor subunit: sdhD (FE785_06420).
9) Fumarate <=> (S)-Malate. (S)-Malate <=> Fumarate + H2O (R01082, EC 4.2.1.2). Catalysed by fumarate hydratase, class II: FE785_04725.
10) (S)-Malate => Oxaloacetate. (S)-Malate + Quinone <=> Oxaloacetate + Hydroquinone (R00361, EC 1.1.5.4). Catalysed by malate dehydrogenase (quinone): FE785_09615.

## Reaction sequence 7 (genes listed for only part of it)
1) D-Ribulose 1,5-bisphosphate => 2-Phosphoglycolate + 3-Phospho-D-glycerate. D-Ribulose 1,5-bisphosphate + Oxygen <=> 3-Phospho-D-glycerate + 2-Phosphoglycolate (R03140, EC 4.1.1.39). Catalysed by ribulose-bisphosphate carboxylase large chain: FE785_01290, FE785_01850, FE785_04350; ribulose-bisphosphate carboxylase small chain: FE785_01295, FE785_01855.
2) 2-Phosphoglycolate => Glycolate. Reaction R01334. No gene is listed for this step.
3) Glycolate + Oxygen => Glyoxylate + Hydrogen peroxide. Reaction R00475. No gene is listed for this step.
4) Hydrogen peroxide => Oxygen. Reaction R00009. No gene is listed for this step.
5) From the product of step 3: Glyoxylate + L-Glutamate => 2-Oxoglutarate + Glycine. Glycine + 2-Oxoglutarate <=> Glyoxylate + L-Glutamate (R00372, EC 2.6.1.44). Catalysed by alanine-glyoxylate transaminase / serine-glyoxylate transaminase / serine-pyruvate transaminase: FE785_00355.
* Alternative to step 5: Glyoxylate => Glycine. L-Alanine + Glyoxylate <=> Pyruvate + Glycine (R00369, EC 2.6.1.44). Catalysed by alanine-glyoxylate transaminase / serine-glyoxylate transaminase / serine-pyruvate transaminase: FE785_00355.
6) Glycine => L-Serine. 5,10-Methylenetetrahydrofolate + Glycine + H2O <=> Tetrahydrofolate + L-Serine (R00945, EC 2.1.2.1). Catalysed by glycine hydroxymethyltransferase: FE785_07085.
7) L-Serine + Glyoxylate <=> Hydroxypyruvate + Glycine (R00588, EC 2.6.1.45). Catalysed by alanine-glyoxylate transaminase / serine-glyoxylate transaminase / serine-pyruvate transaminase: FE785_00355.
8) Hydroxypyruvate => D-Glycerate. Reaction R01388 or R01392. No gene is listed for this step.
9) D-Glycerate => 3-Phospho-D-glycerate. Reaction R01514. No gene is listed for this step.
10) From the product of step 7: Glycine => Ammonia. Reaction R01221 (gcvP, lpdA, gcvT, gcvH), as in step 4 of reaction sequence 2.

## Reaction sequence 8 (genes listed for only part of it)
1) 3-Phospho-D-glycerate => 3-Phosphonooxypyruvate. Reaction R01513. No gene is listed for this step.
2) 3-Phosphonooxypyruvate => O-Phospho-L-serine. O-Phospho-L-serine + 2-Oxoglutarate <=> 3-Phosphonooxypyruvate + L-Glutamate (R04173, EC 2.6.1.52). Catalysed by phosphoserine aminotransferase: serC (FE785_05400).
3) O-Phospho-L-serine => L-Serine. O-Phospho-L-serine + H2O <=> L-Serine + Orthophosphate (R00582, EC 3.1.3.3). Catalysed by phosphoserine phosphatase: serB (FE785_03140).

## Further reactions
* Acetyl-CoA => Malonyl-CoA. ATP + Acetyl-CoA + HCO3- <=> ADP + Orthophosphate + Malonyl-CoA (R00742, EC 6.4.1.2). Catalysed by acetyl-CoA carboxylase, biotin carboxylase subunit: accC (FE785_08920); acetyl-CoA carboxylase carboxyl transferase subunit alpha: FE785_05795; acetyl-CoA carboxylase carboxyl transferase subunit beta: FE785_03400; acetyl-CoA carboxylase biotin carboxyl carrier protein: FE785_08915.
* Pyruvate => Phosphoenolpyruvate. ATP + Pyruvate + H2O <=> AMP + Phosphoenolpyruvate + Orthophosphate (R00199, EC 2.7.9.2). Catalysed by pyruvate, water dikinase: ppsA (FE785_05270).
* Acetate => Acetyl-CoA. ATP + Acetate + CoA <=> AMP + Diphosphate + Acetyl-CoA (R00235, EC 6.2.1.1). Catalysed by acetyl-CoA synthetase: acs (FE785_06380).
* 10-Formyltetrahydrofolate => 5,10-Methenyltetrahydrofolate. 5,10-Methenyltetrahydrofolate + H2O <=> 10-Formyltetrahydrofolate + H+ (R01655, EC 3.5.4.9). Catalysed by methylenetetrahydrofolate dehydrogenase (NADP+) / methenyltetrahydrofolate cyclohydrolase: folD (FE785_04205).
* 5,10-Methenyltetrahydrofolate => 5,10-Methylenetetrahydrofolate. 5,10-Methylenetetrahydrofolate + NADP+ <=> 5,10-Methenyltetrahydrofolate + NADPH (R01220, EC 1.5.1.5). Catalysed by methylenetetrahydrofolate dehydrogenase (NADP+) / methenyltetrahydrofolate cyclohydrolase: folD.
* 5,10-Methylenetetrahydrofolate => 5-Methyltetrahydrofolate. 5-Methyltetrahydrofolate + NAD+ <=> 5,10-Methylenetetrahydrofolate + NADH + H+ (R07168, EC 1.5.1.54). Catalysed by methylenetetrahydrofolate reductase (NADH): metF (FE785_09425).
* L-Serine => O-Acetyl-L-serine. L-Serine + Acetyl-CoA <=> O-Acetyl-L-serine + CoA (R00586, EC 2.3.1.30). Catalysed by serine O-acetyltransferase: cysE (FE785_08080).
* D-Ribose 5-phosphate <=> 5-Phospho-alpha-D-ribose 1-diphosphate. ATP + D-Ribose 5-phosphate <=> AMP + 5-Phospho-alpha-D-ribose 1-diphosphate (R01049, EC 2.7.6.1). Catalysed by ribose-phosphate pyrophosphokinase: FE785_02055.
* (Z)-But-2-ene-1,2,3-tricarboxylate <=> (2S,3R)-3-Hydroxybutane-1,2,3-tricarboxylate. (2S,3R)-3-Hydroxybutane-1,2,3-tricarboxylate <=> (Z)-But-2-ene-1,2,3-tricarboxylate + H2O (R04425, EC 4.2.1.99). Catalysed by aconitate hydratase 2 / 2-methylisocitrate dehydratase: acnB.
* Pyruvate => Acetyl-CoA. Pyruvate + CoA + NAD+ <=> Acetyl-CoA + CO2 + NADH + H+ (R00209, EC 1.2.1.104). Catalysed by pyruvate dehydrogenase E1 component: aceE (FE785_04990); dihydrolipoyl dehydrogenase: lpdA; pyruvate dehydrogenase E2 component (dihydrolipoyllysine-residue acetyltransferase): aceF (FE785_04995).
* 2-Oxoglutarate => Succinyl-CoA. 2-Oxoglutarate + CoA + NAD+ <=> Succinyl-CoA + CO2 + NADH + H+ (R08549, EC 1.2.1.105). Catalysed by dihydrolipoyl dehydrogenase: lpdA.
* alpha-D-Glucose 6-phosphate <=> beta-D-Fructose 6-phosphate (R02740, EC 5.3.1.9). Catalysed by glucose-6-phosphate isomerase: FE785_02510.
* L-Serine => Ammonia + Pyruvate. L-Serine <=> Pyruvate + Ammonia (R00220, EC 4.3.1.19). Catalysed by threonine dehydratase: ilvA (FE785_03805).
* Links beta-D-Glucose and D-Glucono-1,5-lactone. beta-D-Glucose + NAD+ <=> D-Glucono-1,5-lactone + NADH + H+ (R01520, EC 1.1.1.47). Catalysed by glucose 1-dehydrogenase: FE785_08315.
* Links beta-D-Glucose and D-Glucono-1,5-lactone. beta-D-Glucose + NADP+ <=> D-Glucono-1,5-lactone + NADPH + H+ (R01521, EC 1.1.1.47). Catalysed by glucose 1-dehydrogenase: FE785_08315.

The pathway described above: Carbon metabolism - Thiomicrorhabdus sediminis
KEGG pathway thig01200
Class: Pathway map

Carbon metabolism is the most basic aspect of life. This map presents an overall view of central carbon metabolism, where the number of carbons is shown for each compound denoted by a circle, excluding a cofactor (CoA, CoM, THF, or THMPT) that is replaced by an asterisk. The map contains carbon utilization pathways of glycolysis (map00010), pentose phosphate pathway (map00030), and citrate cycle (map00020), and six known carbon fixation pathways (map00710 and map00720) as well as some pathways of methane metabolism (map00680). The six carbon fixation pathways are: (1) reductive pentose phosphate cycle (Calvin cycle) in plants and cyanobacteria that perform oxygenic photosynthesis, (2) reductive citrate cycle in photosynthetic green sulfur bacteria and some chemolithoautotrophs, (3) 3-hydroxypropionate bi-cycle in photosynthetic green nonsulfur bacteria, two variants of 4-hydroxybutyrate pathways in Crenarchaeota called (4) hydroxypropionate-hydroxybutyrate cycle and (5) dicarboxylate-hydroxybutyrate cycle, and (6) reductive acetyl-CoA pathway in methanogenic bacteria.

## Modules complete in this genome
* Citrate cycle, first carbon oxidation, oxaloacetate => 2-oxoglutarate (M00010)
* Glycolysis, core module involving three-carbon compounds (M00002)
* PRPP biosynthesis, ribose-5P => PRPP (M00005)
* Glycolysis (Embden-Meyerhof pathway), glucose => pyruvate (M00001)
* Glycine cleavage system (M00621)
* Pyruvate oxidation, pyruvate => acetyl-CoA (M00307)
